Model Exported from COBRA Toolbox (emilpaulitz/PCM): Starch and sucrose metabolism
Organism: an organism or community that the file does not name
51 reactions and 24 genes.

- H2O, water + alpha,alpha'-Trehalose 6-phosphate + 0.44804 prot_standard => Orthophosphate + 2 H+, proton + alpha,alpha-Trehalose in the chloroplast. trehalose-6-phosphate phosphohydrolase (EC 3.1.3.12), no gene assigned. Imported from aragem model, gpr from Uniprot
- Adenosine 5-triphosphate + H+, proton + Glucose 1-phosphate + 0.208838 prot_G00006 + 0.268301 prot_P55230 => Diphosphate, Pyrophosphate + ADP-Glucose in the chloroplast. G1P adenylyltransferase (EC 2.7.7.27), encoded by At1g27680 and ATAre_6_1G14450.
- Diphosphate, Pyrophosphate + UDP-Glucose + 0.0365105 prot_G00683 => Uridine triphosphate + H+, proton + Glucose 1-phosphate in the chloroplast. UDPG pyrophosphorylase (reversible) (EC 2.7.7.9), encoded by ATAre_6_3G51110.
- Uridine triphosphate + H+, proton + Glucose 1-phosphate + 0.0365105 prot_G00683 => Diphosphate, Pyrophosphate + UDP-Glucose in the chloroplast. UDPG pyrophosphorylase (EC 2.7.7.9), encoded by ATAre_6_3G51110.
- UDP-Glucose + Starch, X+1 glucose units + 1.21006 prot_G00013 => Uridine diphosphate + H+, proton + Starch, X+2 glucose units in the chloroplast. UDP-glucose:glycogen 4-alpha-D-glucosyltransferase (EC 2.4.1.242), encoded by ATAre_6_1G39130.
- Uridine diphosphate + H+, proton + Sucrose + 0.647426 prot_Q00917 => UDP-Glucose + D-Fructose in the chloroplast. UDP-glucose:D-fructose 2-alpha-D-glucosyltransferase (reversible) (EC 2.4.1.13), encoded by At5g49190. Evidence and GPR from Uniprot or BRENDA
- UDP-Glucose + Starch, X+2 glucose units + 1.21006 prot_G00013 => Uridine diphosphate + H+, proton + Starch, X+3 glucose units in the chloroplast. UDP-glucose:glycogen 4-alpha-D-glucosyltransferase (EC 2.4.1.242), encoded by ATAre_6_1G39130.
- Adenosine 5-triphosphate + H+, proton + Glucose 1-phosphate + 0.220574 prot_G01537 + 0.268301 prot_P55230 => Diphosphate, Pyrophosphate + ADP-Glucose in the chloroplast. G1P adenylyltransferase (EC 2.7.7.27), encoded by At1g27680 and ATAre_6_5G46800.
- H2O, water + ADP-Glucose + 1.50063 prot_Q9SZ63 => Adenosine 5-monophosphate + 2 H+, proton + Glucose 1-phosphate in the chloroplast. ADP-glucose glucose-1-phosphohydrolase (EC 3.6.1.21), encoded by At4g11980. Imported from aragem model, gpr from Uniprot
- Adenosine 5-triphosphate + H+, proton + Glucose 1-phosphate + 0.208838 prot_G00006 + 0.227647 prot_G00479 => Diphosphate, Pyrophosphate + ADP-Glucose in the chloroplast. G1P adenylyltransferase (EC 2.7.7.27), encoded by ATAre_6_1G14450 and ATAre_6_2G21350.
- H2O, water + ADP-Glucose + 0.0610936 prot_G00921 => Adenosine 5-diphosphate + H+, proton + Starch, X+1 glucose units in the chloroplast. starch synthase (EC 2.4.1.21), encoded by ATAre_6_3G10200.
- Adenosine 5-triphosphate + H+, proton + Glucose 1-phosphate + 0.208838 prot_G00006 + 0.225247 prot_G01409 => Diphosphate, Pyrophosphate + ADP-Glucose in the chloroplast. G1P adenylyltransferase (EC 2.7.7.27), encoded by ATAre_6_1G14450 and ATAre_6_5G26780.
- H2O, water + ADP-Glucose + 0.0825709 prot_G01034 => Adenosine 5-diphosphate + H+, proton + Starch, X+1 glucose units in the chloroplast. starch synthase (EC 2.4.1.21), encoded by ATAre_6_4G25640.
- Adenosine 5-triphosphate + H+, proton + Glucose 1-phosphate + 0.227647 prot_G00479 + 0.220574 prot_G01537 => Diphosphate, Pyrophosphate + ADP-Glucose in the chloroplast. G1P adenylyltransferase (EC 2.7.7.27), encoded by ATAre_6_2G21350 and ATAre_6_5G46800.
- H2O, water + ADP-Glucose + 0.0503178 prot_G01485 => Adenosine 5-diphosphate + H+, proton + Starch, X+1 glucose units in the chloroplast. starch synthase (EC 2.4.1.21), encoded by ATAre_6_5G30980.
- Adenosine 5-triphosphate + H+, proton + Glucose 1-phosphate + 0.225247 prot_G01409 + 0.220574 prot_G01537 => Diphosphate, Pyrophosphate + ADP-Glucose in the chloroplast. G1P adenylyltransferase (EC 2.7.7.27), encoded by ATAre_6_5G26780 and ATAre_6_5G46800.
- ADP-Glucose + Starch, X+1 glucose units + 0.0610936 prot_G00921 => Adenosine 5-diphosphate + H+, proton + Starch, X+2 glucose units in the chloroplast. starch synthase (EC 2.4.1.21), encoded by ATAre_6_3G10200.
- Adenosine 5-triphosphate + H+, proton + D-Fructose + 0.00129479 prot_Q9C524 => Adenosine 5-diphosphate + D-Fructose 6-phosphate in the chloroplast. ATP:D-fructose 6-phosphotransferase (EC 2.7.1.1, 2.7.1.4), encoded by At1g66430.
- UDP-Glucose + D-Fructose 6-phosphate + 0.44804 prot_standard => Uridine diphosphate + H+, proton + Sucrose 6'-phosphate in the chloroplast. UDP-glucose:D-fructose-6-phosphate 2-alpha-D-glucosyltransferase (EC 2.4.1.14), no gene assigned. Evidence and GPR from Uniprot or BRENDA
- 2 H+, proton + Glucose 1-phosphate + 0.116747 prot_G01322 => D-Glucose 6-phosphate in the chloroplast. alpha-D-glucose 1,6-phosphomutase (EC 5.4.2.2), encoded by ATAre_6_5G50090.
- D-Glucose 6-phosphate + 0.00563181 prot_G00980 => D-Fructose 6-phosphate in the chloroplast. D-glucose-6-phosphate aldose-ketose-isomerase (EC 5.3.1.9), encoded by ATAre_6_4G31580.
- D-Fructose 6-phosphate + 0.0239568 prot_G00980 => D-Glucose 6-phosphate in the chloroplast. D-glucose-6-phosphate aldose-ketose-isomerase (reversible) (EC 5.3.1.9), encoded by ATAre_6_4G31580.
- D-Glucose 6-phosphate + 0.0396001 prot_G01322 => 2 H+, proton + Glucose 1-phosphate in the chloroplast. alpha-D-glucose 1,6-phosphomutase (reversible) (EC 5.4.2.2), encoded by ATAre_6_5G50090.
- Glucose 1-phosphate + 0.116747 prot_G01322 => beta-D-glucose 6-phosphate in the chloroplast. Phosphoglucomutase (reversible) (EC 5.4.2.2), encoded by ATAre_6_5G50090.
- beta-D-glucose 6-phosphate + 0.0396001 prot_G01322 => Glucose 1-phosphate in the chloroplast. Phosphoglucomutase (EC 5.4.2.2), encoded by ATAre_6_5G50090.
- Glucose 1-phosphate + Starch, X+2 glucose units + 0.180486 prot_G00246 => Orthophosphate + Starch, X+3 glucose units in the chloroplast. 1,4-alpha-D-Glucan:orthophosphate alpha-D-glucosyltransferase (reversible) (EC 3.2.1.1, 2.4.1.1), encoded by ATAre_6_1G61790.
- 2 Starch, X+3 glucose units + 0.0258515 prot_G01384 => Glucose + Starch, X+5 glucose units in the chloroplast. disproportionating enzyme (EC 2.4.1.25), encoded by ATAre_6_5G62860.
- H2O, water + Starch, X+5 glucose units + 0.0184716 prot_G00246 + 0.0144462 prot_Q8L762 => Maltose + Starch, X+3 glucose units in the chloroplast. amylase (EC 3.2.1.1, 3.2.1.2), encoded by At2g32290 and ATAre_6_1G61790.
- Maltose + Starch, X+1 glucose units + 11.5338 prot_G01384 => Glucose + Starch, X+2 glucose units in the chloroplast. disproportionating enzyme (EC 2.4.1.25), encoded by ATAre_6_5G62860.
- Maltose + Starch, X+2 glucose units + 11.5338 prot_G01384 => Glucose + Starch, X+3 glucose units in the chloroplast. disproportionating enzyme (EC 2.4.1.25), encoded by ATAre_6_5G62860.
- Orthophosphate + Starch, X+3 glucose units + 0.277182 prot_G00246 => Glucose 1-phosphate + Starch, X+2 glucose units in the chloroplast. 1,4-alpha-D-Glucan:orthophosphate alpha-D-glucosyltransferase (EC 3.2.1.1, 2.4.1.1), encoded by ATAre_6_1G61790.
- Orthophosphate + Starch, X+2 glucose units + 0.277182 prot_G00246 + 0.309883 prot_Q9SD76 => Glucose 1-phosphate + Starch, X+1 glucose units in the chloroplast. (starch) phosphorylase (EC 3.2.1.1, 2.4.1.1), encoded by At3g46970 and ATAre_6_1G61790.
- ADP-Glucose + Starch, X+1 glucose units + 0.0825709 prot_G01034 => Adenosine 5-diphosphate + H+, proton + Starch, X+2 glucose units in the chloroplast. starch synthase (EC 2.4.1.21), encoded by ATAre_6_4G25640.
- ADP-Glucose + Starch, X+2 glucose units + 0.0610936 prot_G00921 => Adenosine 5-diphosphate + H+, proton + Starch, X+3 glucose units in the chloroplast. starch synthase (EC 2.4.1.21), encoded by ATAre_6_3G10200.
- H2O, water + Starch, X+3 glucose units + 0.0184716 prot_G00246 + 0.0144462 prot_Q8L762 => Maltose + Starch, X+1 glucose units in the chloroplast. amylase (EC 3.2.1.1, 3.2.1.2), encoded by At2g32290 and ATAre_6_1G61790.
- ADP-Glucose + Starch, X+1 glucose units + 0.0503178 prot_G01485 => Adenosine 5-diphosphate + H+, proton + Starch, X+2 glucose units in the chloroplast. starch synthase (EC 2.4.1.21), encoded by ATAre_6_5G30980.
- ADP-Glucose + Starch, X+2 glucose units + 0.0825709 prot_G01034 => Adenosine 5-diphosphate + H+, proton + Starch, X+3 glucose units in the chloroplast. starch synthase (EC 2.4.1.21), encoded by ATAre_6_4G25640.
- H2O, water + Starch, X+3 glucose units + 0.0184716 prot_G00246 + 0.0121664 prot_P25853 => Maltose + Starch, X+1 glucose units in the chloroplast. amylase (EC 3.2.1.1, 3.2.1.2), encoded by At4g15210 and ATAre_6_1G61790.
- H2O, water + Starch, X+3 glucose units + 0.0184716 prot_G00246 + 0.0133145 prot_O23553 => Maltose + Starch, X+1 glucose units in the chloroplast. amylase (EC 3.2.1.1, 3.2.1.2), encoded by At4g17090 and ATAre_6_1G61790.
- H2O, water + Starch, X+3 glucose units + 0.0184716 prot_G00246 + 0.0126478 prot_Q8VYW2 => Maltose + Starch, X+1 glucose units in the chloroplast. amylase (EC 3.2.1.1, 3.2.1.2), encoded by At5g18670 and ATAre_6_1G61790.
- H2O, water + Starch, X+3 glucose units + 0.0184716 prot_G00246 + 0.0115862 prot_G00847 => Maltose + Starch, X+1 glucose units in the chloroplast. amylase (EC 3.2.1.1, 3.2.1.2), encoded by ATAre_6_1G61790 and ATAre_6_3G32960.
- H2O, water + Starch, X+3 glucose units + 0.0184716 prot_G00246 + 0.0112177 prot_G01113 => Maltose + Starch, X+1 glucose units in the chloroplast. amylase (EC 3.2.1.1, 3.2.1.2), encoded by ATAre_6_1G61790 and ATAre_6_4G10600.
- ADP-Glucose + Starch, X+2 glucose units + 0.0503178 prot_G01485 => Adenosine 5-diphosphate + H+, proton + Starch, X+3 glucose units in the chloroplast. starch synthase (EC 2.4.1.21), encoded by ATAre_6_5G30980.
- H2O, water + Starch, X+5 glucose units + 0.0184716 prot_G00246 + 0.0121664 prot_P25853 => Maltose + Starch, X+3 glucose units in the chloroplast. amylase (EC 3.2.1.1, 3.2.1.2), encoded by At4g15210 and ATAre_6_1G61790.
- H2O, water + Starch, X+5 glucose units + 0.0184716 prot_G00246 + 0.0133145 prot_O23553 => Maltose + Starch, X+3 glucose units in the chloroplast. amylase (EC 3.2.1.1, 3.2.1.2), encoded by At4g17090 and ATAre_6_1G61790.
- H2O, water + Starch, X+5 glucose units + 0.0184716 prot_G00246 + 0.0126478 prot_Q8VYW2 => Maltose + Starch, X+3 glucose units in the chloroplast. amylase (EC 3.2.1.1, 3.2.1.2), encoded by At5g18670 and ATAre_6_1G61790.
- H2O, water + Starch, X+5 glucose units + 0.0184716 prot_G00246 + 0.0115862 prot_G00847 => Maltose + Starch, X+3 glucose units in the chloroplast. amylase (EC 3.2.1.1, 3.2.1.2), encoded by ATAre_6_1G61790 and ATAre_6_3G32960.
- H2O, water + Starch, X+5 glucose units + 0.0184716 prot_G00246 + 0.0112177 prot_G01113 => Maltose + Starch, X+3 glucose units in the chloroplast. amylase (EC 3.2.1.1, 3.2.1.2), encoded by ATAre_6_1G61790 and ATAre_6_4G10600.
- H2O, water + Sucrose 6'-phosphate + 0.44804 prot_standard => Orthophosphate + 2 H+, proton + Sucrose in the chloroplast. sucrose-6F-phosphate phosphohydrolase (EC 3.1.3.24), no gene assigned. Evidence and GPR from Uniprot or BRENDA
- H2O, water + Sucrose + 0.44804 prot_standard => Glucose + D-Fructose in the chloroplast. sucrose glucohydrolase (EC 3.2.1.10, 3.2.1.20, 3.2.1.26, 3.2.1.48), no gene assigned. Evidence and GPR from Uniprot or BRENDA
- UDP-Glucose + D-Fructose + 0.647426 prot_Q00917 => Uridine diphosphate + H+, proton + Sucrose in the chloroplast. UDP-glucose:D-fructose 2-alpha-D-glucosyltransferase (EC 2.4.1.13), encoded by At5g49190. Evidence and GPR from Uniprot or BRENDA